A KEGG organism pathway
Organism: Treponema pallidum subsp. pallidum Mexico A (Prokaryotes > Bacteria > Spirochaetota > Treponema)
Genes are placed on KEGG's reference pathway by orthology. The organism may not use every step.

Reactions
  2-Phosphoglycolate => Glycolate. 2-Phosphoglycolate + H2O <=> Glycolate + Orthophosphate (R01334, EC 3.1.3.18). Catalysed by phosphoglycolate phosphatase: gph (TPAMA_0554).
  Glycine => L-Serine. 5,10-Methylenetetrahydrofolate + Glycine + H2O <=> Tetrahydrofolate + L-Serine (R00945, EC 2.1.2.1). Catalysed by glycine hydroxymethyltransferase: glyA (TPAMA_0329).
  4-Hydroxy-2-oxoglutarate <=> Pyruvate + Glyoxylate (R00470, EC 4.1.3.42). Catalysed by 2-dehydro-3-deoxyphosphogluconate aldolase / (4S)-4-hydroxy-2-oxoglutarate aldolase: eda (TPAMA_0568).

Compounds on the reference map, across all species
Oxygen; CO2; Ammonia; Pyruvate; Acetyl-CoA; L-Glutamate; 2-Oxoglutarate; Hydrogen peroxide; Oxaloacetate; Glycine; Succinate; Glyoxylate; Formate; L-Glutamine; L-Serine; Succinyl-CoA; Propanoyl-CoA; Butanoyl-CoA; (S)-Malate; Citrate; Glycolate; Hydroxypyruvate; 3-Phospho-D-glycerate; Oxalate; D-Glycerate; Glycolaldehyde; Isocitrate; Oxalyl-CoA; Acetoacetyl-CoA; cis-Aconitate; meso-Tartaric acid; 2-Phospho-D-glycerate; (S)-Methylmalonyl-CoA; Formyl-CoA; Crotonoyl-CoA; Pentanoyl-CoA; (R,R)-Tartaric acid; Dihydroxyfumarate; 2-Phosphoglycolate; 4-Hydroxy-2-oxoglutarate; 2-Hydroxy-3-oxopropanoate; D-Ribulose 1,5-bisphosphate; (R)-Methylmalonyl-CoA; Ethylene glycol; Mesaconate; 3-Ethylmalate; 3-Oxalomalate; 3-Propylmalate; Formyl phosphate; 2-Hydroxy-3-oxoadipate; 2-Hydroxy-3-oxosuccinate; trans-2,3-Epoxysuccinate; (R)-3-Hydroxybutanoyl-CoA; L-threo-3-Methylaspartate; L-Malyl-CoA; L-erythro-3-Methylmalyl-CoA; 2-Methylfumaryl-CoA; N-Formylderivatives; (2S)-Ethylmalonyl-CoA; (2S)-Methylsuccinyl-CoA; (2R)-Ethylmalonyl-CoA

This pathway is Glyoxylate and dicarboxylate metabolism - Treponema pallidum subsp. pallidum Mexico A.
KEGG pathway tpo00630
Class: Metabolism > Carbohydrate metabolism
